Nitrotoluene degradation - Escherichia coli O7:K1 CE10
KEGG pathway eoc00633
Organism: Escherichia coli O7:K1 CE10 (Prokaryotes > Bacteria > Enterobacteria > Escherichia)
Derived from the reference map by orthology, which does not show that the pathway is active here.
Class: Metabolism > Xenobiotics biodegradation and metabolism

Reactions
  Trinitrotoluene => 4-Hydroxylamino-2,6-dinitrotoluene. Trinitrotoluene + 2 NADPH + 2 H+ <=> 4-Hydroxylamino-2,6-dinitrotoluene + 2 NADP+ + H2O (R08014, EC 1.-.-.-). Catalysed by nitroreductase: nfsA (CE10_0874); nitroreductase / dihydropteridine reductase: nfsB (CE10_0576).
  2,4-Diamino-6-nitrotoluene <=> 2,4-Diamino-6-hydroxylaminotoluene (R08034, EC 1.12.99.6). Catalysed by hydrogenase large subunit: hyaB (CE10_1001), hybC (CE10_3527); hydrogenase small subunit: hyaA (CE10_1000), hybO (CE10_3530).
  Trinitrotoluene => 4-Hydroxylamino-2,6-dinitrotoluene. Trinitrotoluene + 2 NADH + 2 H+ <=> 4-Hydroxylamino-2,6-dinitrotoluene + 2 NAD+ + H2O (R08017, EC 1.-.-.-). Catalysed by nitroreductase: nfsA; nitroreductase / dihydropteridine reductase: nfsB.
  Trinitrotoluene => 2-Hydroxylamino-4,6-dinitrotoluene. Trinitrotoluene + 2 NADH + 2 H+ <=> 2-Hydroxylamino-4,6-dinitrotoluene + 2 NAD+ + H2O (R08042, EC 1.-.-.-). Catalysed by nitroreductase: nfsA; nitroreductase / dihydropteridine reductase: nfsB.
